Leukotriene metabolism in Homo sapiens (part 6 of 6)
Subsystem of ecModel (SysBioChalmers/EnzymeConstrained_humanModels), a genome-scale metabolic model of Homo sapiens. It holds 989 reactions and 122 genes.

reaction | equation | compartment | EC | gene rule | PMID
HMR_1193_REVNo2: (reversible) (No2) | 2.2694e-06 prot_P20815 [extracellular] + pmet_HMR_1193_REV [cytosol] → 5-oxo-(6E)-12-epi-LTB4 [cytosol] + H+ [cytosol] + NADPH [cytosol] | several | - | CYP3A5 | -
HMR_1193_REVNo3: (reversible) (No3) | 2.2694e-06 prot_Q16678 [extracellular] + pmet_HMR_1193_REV [cytosol] → 5-oxo-(6E)-12-epi-LTB4 [cytosol] + H+ [cytosol] + NADPH [cytosol] | several | - | CYP1B1 | -
HMR_1193_REVNo4: (reversible) (No4) | 2.2694e-06 prot_Q96SQ9 [extracellular] + pmet_HMR_1193_REV [cytosol] → 5-oxo-(6E)-12-epi-LTB4 [cytosol] + H+ [cytosol] + NADPH [cytosol] | several | - | CYP2S1 | -
HMR_1193_REVNo5: (reversible) (No5) | 2.2694e-06 prot_Q9HCS2 [extracellular] + pmet_HMR_1193_REV [cytosol] → 5-oxo-(6E)-12-epi-LTB4 [cytosol] + H+ [cytosol] + NADPH [cytosol] | several | - | CYP4F12 | -
HMR_1193_REVNo6: (reversible) (No6) | 6.5669e-06 prot_P20813 [extracellular] + pmet_HMR_1193_REV [cytosol] → 5-oxo-(6E)-12-epi-LTB4 [cytosol] + H+ [cytosol] + NADPH [cytosol] | several | - | CYP2B6 | -
arm_HMR_1200_REV: (reversible) (arm) | 6,7-dihydro-5-oxo-12-epi-LTB4 + ATP + CoA → pmet_HMR_1200_REV | cytosol | - | ACSL4 or ACSL3 or SLC27A2 or ACSL1 or ACSL5 | -
HMR_1200_REVNo1: (reversible) (No1) | 0.0095785 prot_O60488 [extracellular] + pmet_HMR_1200_REV [cytosol] → 5-oxo-12(S)-hydroxy-eicosa-(8E,10E,14Z)-trienoyl-CoA [cytosol] + AMP [cytosol] + PPi [cytosol] | several | - | ACSL4 | -
arm_HMR_1200: (arm) | 5-oxo-12(S)-hydroxy-eicosa-(8E,10E,14Z)-trienoyl-CoA + AMP + PPi → pmet_HMR_1200 | cytosol | - | ACSL4 or ACSL3 or SLC27A2 or ACSL1 or ACSL5 | -
HMR_1200No1: (No1) | 0.00023148 prot_O60488 [extracellular] + pmet_HMR_1200 [cytosol] → 6,7-dihydro-5-oxo-12-epi-LTB4 [cytosol] + ATP [cytosol] + CoA [cytosol] | several | - | ACSL4 | -
HMR_1200No2: (No2) | 0.00023148 prot_O95573 [extracellular] + pmet_HMR_1200 [cytosol] → 6,7-dihydro-5-oxo-12-epi-LTB4 [cytosol] + ATP [cytosol] + CoA [cytosol] | several | - | ACSL3 | -
HMR_1200No3: (No3) | 0.00023148 prot_O14975 [extracellular] + pmet_HMR_1200 [cytosol] → 6,7-dihydro-5-oxo-12-epi-LTB4 [cytosol] + ATP [cytosol] + CoA [cytosol] | several | - | SLC27A2 | -
HMR_1200No4: (No4) | 0.00023148 prot_P33121 [extracellular] + pmet_HMR_1200 [cytosol] → 6,7-dihydro-5-oxo-12-epi-LTB4 [cytosol] + ATP [cytosol] + CoA [cytosol] | several | - | ACSL1 | -
HMR_1200No5: (No5) | 0.00023148 prot_Q9ULC5 [extracellular] + pmet_HMR_1200 [cytosol] → 6,7-dihydro-5-oxo-12-epi-LTB4 [cytosol] + ATP [cytosol] + CoA [cytosol] | several | - | ACSL5 | -
HMR_1200_REVNo2: (reversible) (No2) | 0.0095785 prot_O95573 [extracellular] + pmet_HMR_1200_REV [cytosol] → 5-oxo-12(S)-hydroxy-eicosa-(8E,10E,14Z)-trienoyl-CoA [cytosol] + AMP [cytosol] + PPi [cytosol] | several | - | ACSL3 | -
HMR_1200_REVNo3: (reversible) (No3) | 0.0095785 prot_O14975 [extracellular] + pmet_HMR_1200_REV [cytosol] → 5-oxo-12(S)-hydroxy-eicosa-(8E,10E,14Z)-trienoyl-CoA [cytosol] + AMP [cytosol] + PPi [cytosol] | several | - | SLC27A2 | -
HMR_1200_REVNo4: (reversible) (No4) | 0.0095785 prot_P33121 [extracellular] + pmet_HMR_1200_REV [cytosol] → 5-oxo-12(S)-hydroxy-eicosa-(8E,10E,14Z)-trienoyl-CoA [cytosol] + AMP [cytosol] + PPi [cytosol] | several | - | ACSL1 | -
HMR_1200_REVNo5: (reversible) (No5) | 0.0095785 prot_Q9ULC5 [extracellular] + pmet_HMR_1200_REV [cytosol] → 5-oxo-12(S)-hydroxy-eicosa-(8E,10E,14Z)-trienoyl-CoA [cytosol] + AMP [cytosol] + PPi [cytosol] | several | - | ACSL5 | -
HMR_1193No2: (No2) | 2.1786e-05 prot_P20815 [extracellular] + pmet_HMR_1193 [cytosol] → 6,7-dihydro-5-oxo-12-epi-LTB4 [cytosol] + NADP+ [cytosol] | several | - | CYP3A5 | -
HMR_1193No3: (No3) | 2.1786e-05 prot_Q16678 [extracellular] + pmet_HMR_1193 [cytosol] → 6,7-dihydro-5-oxo-12-epi-LTB4 [cytosol] + NADP+ [cytosol] | several | - | CYP1B1 | -
HMR_1193No4: (No4) | 2.1786e-05 prot_Q96SQ9 [extracellular] + pmet_HMR_1193 [cytosol] → 6,7-dihydro-5-oxo-12-epi-LTB4 [cytosol] + NADP+ [cytosol] | several | - | CYP2S1 | -
HMR_1193No5: (No5) | 2.1786e-05 prot_Q9HCS2 [extracellular] + pmet_HMR_1193 [cytosol] → 6,7-dihydro-5-oxo-12-epi-LTB4 [cytosol] + NADP+ [cytosol] | several | - | CYP4F12 | -
HMR_1193No6: (No6) | 1.177e-05 prot_P20813 [extracellular] + pmet_HMR_1193 [cytosol] → 6,7-dihydro-5-oxo-12-epi-LTB4 [cytosol] + NADP+ [cytosol] | several | - | CYP2B6 | -
HMR_1190_REVNo2: (reversible) (No2) | 1.1431e-06 prot_P16152 [extracellular] + pmet_HMR_1190_REV [cytosol] → 5-oxo-(6E)-12-epi-LTB4 [cytosol] + H+ [cytosol] + NADPH [cytosol] | several | - | CBR1 | -
HMR_1190No2: (No2) | 1.5518e-06 prot_P16152 [extracellular] + pmet_HMR_1190 [cytosol] → 6-trans-12-epi-LTB4 [cytosol] + NADP+ [cytosol] | several | - | CBR1 | -
arm_HMR_1191: (arm) | 5-oxo-(6E)-12-epi-LTB4 + H+ + NADPH → pmet_HMR_1191 | mitochondria | - | DHRS4 or CBR1 | -
HMR_1191No1: (No1) | 1.5518e-06 prot_Q9BTZ2 [extracellular] + pmet_HMR_1191 [mitochondria] → 6-trans-12-epi-LTB4 [mitochondria] + NADP+ [mitochondria] | several | - | DHRS4 | -
arm_HMR_1191_REV: (reversible) (arm) | 6-trans-12-epi-LTB4 + NADP+ → pmet_HMR_1191_REV | mitochondria | - | DHRS4 or CBR1 | -
HMR_1191_REVNo1: (reversible) (No1) | 1.1431e-06 prot_Q9BTZ2 [extracellular] + pmet_HMR_1191_REV [mitochondria] → 5-oxo-(6E)-12-epi-LTB4 [mitochondria] + H+ [mitochondria] + NADPH [mitochondria] | several | - | DHRS4 | -
arm_HMR_1194: (arm) | 5-oxo-(6E)-12-epi-LTB4 + H+ + NADPH → pmet_HMR_1194 | mitochondria | - | CYP2D6 or CYP3A5 or CYP1B1 or CYP2S1 or CYP4F12 or CYP2B6 or CYP3A7-CYP3A51P | -
HMR_1194No1: (No1) | 2.1786e-05 prot_P10635 [extracellular] + pmet_HMR_1194 [mitochondria] → 6,7-dihydro-5-oxo-12-epi-LTB4 [mitochondria] + NADP+ [mitochondria] | several | - | CYP2D6 | -
arm_HMR_1194_REV: (reversible) (arm) | 6,7-dihydro-5-oxo-12-epi-LTB4 + NADP+ → pmet_HMR_1194_REV | mitochondria | - | CYP2D6 or CYP3A5 or CYP1B1 or CYP2S1 or CYP4F12 or CYP2B6 or CYP3A7-CYP3A51P | -
HMR_1194_REVNo1: (reversible) (No1) | 2.2694e-06 prot_P10635 [extracellular] + pmet_HMR_1194_REV [mitochondria] → 5-oxo-(6E)-12-epi-LTB4 [mitochondria] + H+ [mitochondria] + NADPH [mitochondria] | several | - | CYP2D6 | -
HMR_1194_REVNo2: (reversible) (No2) | 2.2694e-06 prot_P20815 [extracellular] + pmet_HMR_1194_REV [mitochondria] → 5-oxo-(6E)-12-epi-LTB4 [mitochondria] + H+ [mitochondria] + NADPH [mitochondria] | several | - | CYP3A5 | -
HMR_1194_REVNo3: (reversible) (No3) | 2.2694e-06 prot_Q16678 [extracellular] + pmet_HMR_1194_REV [mitochondria] → 5-oxo-(6E)-12-epi-LTB4 [mitochondria] + H+ [mitochondria] + NADPH [mitochondria] | several | - | CYP1B1 | -
HMR_1194_REVNo4: (reversible) (No4) | 2.2694e-06 prot_Q96SQ9 [extracellular] + pmet_HMR_1194_REV [mitochondria] → 5-oxo-(6E)-12-epi-LTB4 [mitochondria] + H+ [mitochondria] + NADPH [mitochondria] | several | - | CYP2S1 | -
HMR_1194_REVNo5: (reversible) (No5) | 2.2694e-06 prot_Q9HCS2 [extracellular] + pmet_HMR_1194_REV [mitochondria] → 5-oxo-(6E)-12-epi-LTB4 [mitochondria] + H+ [mitochondria] + NADPH [mitochondria] | several | - | CYP4F12 | -
HMR_1194_REVNo6: (reversible) (No6) | 6.5669e-06 prot_P20813 [extracellular] + pmet_HMR_1194_REV [mitochondria] → 5-oxo-(6E)-12-epi-LTB4 [mitochondria] + H+ [mitochondria] + NADPH [mitochondria] | several | - | CYP2B6 | -
arm_HMR_1201_REV: (reversible) (arm) | 6,7-dihydro-5-oxo-12-epi-LTB4 + ATP + CoA → pmet_HMR_1201_REV | mitochondria | - | ACSL4 or ACSL3 or SLC27A2 or ACSL1 or ACSL5 | -
HMR_1201_REVNo1: (reversible) (No1) | 0.0095785 prot_O60488 [extracellular] + pmet_HMR_1201_REV [mitochondria] → 5-oxo-12(S)-hydroxy-eicosa-(8E,10E,14Z)-trienoyl-CoA [mitochondria] + AMP [mitochondria] + PPi [mitochondria] | several | - | ACSL4 | -
arm_HMR_1201: (arm) | 5-oxo-12(S)-hydroxy-eicosa-(8E,10E,14Z)-trienoyl-CoA + AMP + PPi → pmet_HMR_1201 | mitochondria | - | ACSL4 or ACSL3 or SLC27A2 or ACSL1 or ACSL5 | -
HMR_1201No1: (No1) | 0.00023148 prot_O60488 [extracellular] + pmet_HMR_1201 [mitochondria] → 6,7-dihydro-5-oxo-12-epi-LTB4 [mitochondria] + ATP [mitochondria] + CoA [mitochondria] | several | - | ACSL4 | -
HMR_1201No2: (No2) | 0.00023148 prot_O95573 [extracellular] + pmet_HMR_1201 [mitochondria] → 6,7-dihydro-5-oxo-12-epi-LTB4 [mitochondria] + ATP [mitochondria] + CoA [mitochondria] | several | - | ACSL3 | -
HMR_1201No3: (No3) | 0.00023148 prot_O14975 [extracellular] + pmet_HMR_1201 [mitochondria] → 6,7-dihydro-5-oxo-12-epi-LTB4 [mitochondria] + ATP [mitochondria] + CoA [mitochondria] | several | - | SLC27A2 | -
HMR_1201No4: (No4) | 0.00023148 prot_P33121 [extracellular] + pmet_HMR_1201 [mitochondria] → 6,7-dihydro-5-oxo-12-epi-LTB4 [mitochondria] + ATP [mitochondria] + CoA [mitochondria] | several | - | ACSL1 | -
HMR_1201No5: (No5) | 0.00023148 prot_Q9ULC5 [extracellular] + pmet_HMR_1201 [mitochondria] → 6,7-dihydro-5-oxo-12-epi-LTB4 [mitochondria] + ATP [mitochondria] + CoA [mitochondria] | several | - | ACSL5 | -
arm_HMR_1204: (arm) | 5-oxo-12(S)-hydroxy-eicosa-(8E,10E,14Z)-trienoyl-CoA + O2 → pmet_HMR_1204 | mitochondria | - | ACOX3 or ACOX1 | -
HMR_1204No1: (No1) | 12.8601 prot_O15254 [extracellular] + pmet_HMR_1204 [mitochondria] → 5-oxo-12(S)-hydroxy-eicosa-(2E,8E,10E,14Z)-tetraenoyl-CoA [mitochondria] + H2O2 [mitochondria] | several | - | ACOX3 | -
HMR_1206No1: (No1) | 5-oxo-12(S)-hydroxy-eicosa-(2E,8E,10E,14Z)-tetraenoyl-CoA [mitochondria] + H2O [mitochondria] + 4.9017e-08 prot_P30084 [extracellular] + 4.9017e-08 prot_P40939 [extracellular] + 4.9017e-08 prot_Q08426 [extracellular] → 3(S),12(S)-dihydroxy-5-oxo-eicosa-(8E,10E,14Z)-trienoyl-CoA [mitochondria] | several | - | HADHA and EHHADH and ECHS1 | -
HMR_1208No1: (No1) | 3(S),12(S)-dihydroxy-5-oxo-eicosa-(8E,10E,14Z)-trienoyl-CoA [mitochondria] + NAD+ [mitochondria] + 1.5288e-07 prot_P40939 [extracellular] + 1.5288e-07 prot_Q16836 [extracellular] + 1.5288e-07 prot_Q99714 [extracellular] → 3,5-dioxo-12(S)-hydroxy-eicosa-(8E,10E,14Z)-trienoyl-CoA [mitochondria] + H+ [mitochondria] + NADH [mitochondria] | several | - | HSD17B10 and HADHA and HADH | -
HMR_1210No1: (No1) | 3,5-dioxo-12(S)-hydroxy-eicosa-(8E,10E,14Z)-trienoyl-CoA [mitochondria] + CoA [mitochondria] + 1.8769e-05 prot_P40939 [extracellular] + 1.8769e-05 prot_P42765 [extracellular] + 1.8769e-05 prot_P55084 [extracellular] → 3-oxo-10(S)-hydroxy-octadeca-(6E,8E,12Z)-trienoyl-CoA [mitochondria] + acetyl-CoA [mitochondria] | several | - | HADHA and HADHB and ACAA2 | -
arm_HMR_1212: (arm) | 3-oxo-10(S)-hydroxy-octadeca-(6E,8E,12Z)-trienoyl-CoA + H2O → pmet_HMR_1212 | mitochondria | - | ACOT7 or ACOT2 or ACOT1 | -
HMR_1212No1: (No1) | 8.4175e-07 prot_O00154 [extracellular] + pmet_HMR_1212 [mitochondria] → 3-oxo-10(S)-hydroxy-octadeca-(6E,8E,12Z)-trienoate [mitochondria] + CoA [mitochondria] + H+ [mitochondria] | several | - | ACOT7 | -
HMR_1212No2: (No2) | 8.4175e-07 prot_P49753 [extracellular] + pmet_HMR_1212 [mitochondria] → 3-oxo-10(S)-hydroxy-octadeca-(6E,8E,12Z)-trienoate [mitochondria] + CoA [mitochondria] + H+ [mitochondria] | several | - | ACOT2 | -
HMR_1212No3: (No3) | 8.4175e-07 prot_Q86TX2 [extracellular] + pmet_HMR_1212 [mitochondria] → 3-oxo-10(S)-hydroxy-octadeca-(6E,8E,12Z)-trienoate [mitochondria] + CoA [mitochondria] + H+ [mitochondria] | several | - | ACOT1 | -
HMR_1204No2: (No2) | 12.8601 prot_Q15067 [extracellular] + pmet_HMR_1204 [mitochondria] → 5-oxo-12(S)-hydroxy-eicosa-(2E,8E,10E,14Z)-tetraenoyl-CoA [mitochondria] + H2O2 [mitochondria] | several | - | ACOX1 | -
HMR_1201_REVNo2: (reversible) (No2) | 0.0095785 prot_O95573 [extracellular] + pmet_HMR_1201_REV [mitochondria] → 5-oxo-12(S)-hydroxy-eicosa-(8E,10E,14Z)-trienoyl-CoA [mitochondria] + AMP [mitochondria] + PPi [mitochondria] | several | - | ACSL3 | -
HMR_1201_REVNo3: (reversible) (No3) | 0.0095785 prot_O14975 [extracellular] + pmet_HMR_1201_REV [mitochondria] → 5-oxo-12(S)-hydroxy-eicosa-(8E,10E,14Z)-trienoyl-CoA [mitochondria] + AMP [mitochondria] + PPi [mitochondria] | several | - | SLC27A2 | -
HMR_1201_REVNo4: (reversible) (No4) | 0.0095785 prot_P33121 [extracellular] + pmet_HMR_1201_REV [mitochondria] → 5-oxo-12(S)-hydroxy-eicosa-(8E,10E,14Z)-trienoyl-CoA [mitochondria] + AMP [mitochondria] + PPi [mitochondria] | several | - | ACSL1 | -
HMR_1201_REVNo5: (reversible) (No5) | 0.0095785 prot_Q9ULC5 [extracellular] + pmet_HMR_1201_REV [mitochondria] → 5-oxo-12(S)-hydroxy-eicosa-(8E,10E,14Z)-trienoyl-CoA [mitochondria] + AMP [mitochondria] + PPi [mitochondria] | several | - | ACSL5 | -
HMR_1194No2: (No2) | 2.1786e-05 prot_P20815 [extracellular] + pmet_HMR_1194 [mitochondria] → 6,7-dihydro-5-oxo-12-epi-LTB4 [mitochondria] + NADP+ [mitochondria] | several | - | CYP3A5 | -
HMR_1194No3: (No3) | 2.1786e-05 prot_Q16678 [extracellular] + pmet_HMR_1194 [mitochondria] → 6,7-dihydro-5-oxo-12-epi-LTB4 [mitochondria] + NADP+ [mitochondria] | several | - | CYP1B1 | -
HMR_1194No4: (No4) | 2.1786e-05 prot_Q96SQ9 [extracellular] + pmet_HMR_1194 [mitochondria] → 6,7-dihydro-5-oxo-12-epi-LTB4 [mitochondria] + NADP+ [mitochondria] | several | - | CYP2S1 | -
HMR_1194No5: (No5) | 2.1786e-05 prot_Q9HCS2 [extracellular] + pmet_HMR_1194 [mitochondria] → 6,7-dihydro-5-oxo-12-epi-LTB4 [mitochondria] + NADP+ [mitochondria] | several | - | CYP4F12 | -
HMR_1194No6: (No6) | 1.177e-05 prot_P20813 [extracellular] + pmet_HMR_1194 [mitochondria] → 6,7-dihydro-5-oxo-12-epi-LTB4 [mitochondria] + NADP+ [mitochondria] | several | - | CYP2B6 | -
HMR_1191_REVNo2: (reversible) (No2) | 1.1431e-06 prot_P16152 [extracellular] + pmet_HMR_1191_REV [mitochondria] → 5-oxo-(6E)-12-epi-LTB4 [mitochondria] + H+ [mitochondria] + NADPH [mitochondria] | several | - | CBR1 | -
HMR_1191No2: (No2) | 1.5518e-06 prot_P16152 [extracellular] + pmet_HMR_1191 [mitochondria] → 6-trans-12-epi-LTB4 [mitochondria] + NADP+ [mitochondria] | several | - | CBR1 | -
arm_HMR_1192: (arm) | 5-oxo-(6E)-12-epi-LTB4 + H+ + NADPH → pmet_HMR_1192 | peroxisome | - | DHRS4 or CBR1 | -
HMR_1192No1: (No1) | 1.5518e-06 prot_Q9BTZ2 [extracellular] + pmet_HMR_1192 [peroxisome] → 6-trans-12-epi-LTB4 [peroxisome] + NADP+ [peroxisome] | several | - | DHRS4 | -
arm_HMR_1192_REV: (reversible) (arm) | 6-trans-12-epi-LTB4 + NADP+ → pmet_HMR_1192_REV | peroxisome | - | DHRS4 or CBR1 | -
HMR_1192_REVNo1: (reversible) (No1) | 1.1431e-06 prot_Q9BTZ2 [extracellular] + pmet_HMR_1192_REV [peroxisome] → 5-oxo-(6E)-12-epi-LTB4 [peroxisome] + H+ [peroxisome] + NADPH [peroxisome] | several | - | DHRS4 | -
arm_HMR_1196: (arm) | 5-oxo-(6E)-12-epi-LTB4 + H+ + NADPH → pmet_HMR_1196 | peroxisome | - | CYP2D6 or CYP3A5 or CYP1B1 or CYP2S1 or CYP4F12 or CYP2B6 or CYP3A7-CYP3A51P | -
HMR_1196No1: (No1) | 2.1786e-05 prot_P10635 [extracellular] + pmet_HMR_1196 [peroxisome] → 6,7-dihydro-5-oxo-12-epi-LTB4 [peroxisome] + NADP+ [peroxisome] | several | - | CYP2D6 | -
arm_HMR_1196_REV: (reversible) (arm) | 6,7-dihydro-5-oxo-12-epi-LTB4 + NADP+ → pmet_HMR_1196_REV | peroxisome | - | CYP2D6 or CYP3A5 or CYP1B1 or CYP2S1 or CYP4F12 or CYP2B6 or CYP3A7-CYP3A51P | -
HMR_1196_REVNo1: (reversible) (No1) | 2.2694e-06 prot_P10635 [extracellular] + pmet_HMR_1196_REV [peroxisome] → 5-oxo-(6E)-12-epi-LTB4 [peroxisome] + H+ [peroxisome] + NADPH [peroxisome] | several | - | CYP2D6 | -
HMR_1196_REVNo2: (reversible) (No2) | 2.2694e-06 prot_P20815 [extracellular] + pmet_HMR_1196_REV [peroxisome] → 5-oxo-(6E)-12-epi-LTB4 [peroxisome] + H+ [peroxisome] + NADPH [peroxisome] | several | - | CYP3A5 | -
HMR_1196_REVNo3: (reversible) (No3) | 2.2694e-06 prot_Q16678 [extracellular] + pmet_HMR_1196_REV [peroxisome] → 5-oxo-(6E)-12-epi-LTB4 [peroxisome] + H+ [peroxisome] + NADPH [peroxisome] | several | - | CYP1B1 | -
HMR_1196_REVNo4: (reversible) (No4) | 2.2694e-06 prot_Q96SQ9 [extracellular] + pmet_HMR_1196_REV [peroxisome] → 5-oxo-(6E)-12-epi-LTB4 [peroxisome] + H+ [peroxisome] + NADPH [peroxisome] | several | - | CYP2S1 | -
HMR_1196_REVNo5: (reversible) (No5) | 2.2694e-06 prot_Q9HCS2 [extracellular] + pmet_HMR_1196_REV [peroxisome] → 5-oxo-(6E)-12-epi-LTB4 [peroxisome] + H+ [peroxisome] + NADPH [peroxisome] | several | - | CYP4F12 | -
HMR_1196_REVNo6: (reversible) (No6) | 6.5669e-06 prot_P20813 [extracellular] + pmet_HMR_1196_REV [peroxisome] → 5-oxo-(6E)-12-epi-LTB4 [peroxisome] + H+ [peroxisome] + NADPH [peroxisome] | several | - | CYP2B6 | -
arm_HMR_1203_REV: (reversible) (arm) | 6,7-dihydro-5-oxo-12-epi-LTB4 + ATP + CoA → pmet_HMR_1203_REV | peroxisome | - | ACSL4 or ACSL3 or SLC27A2 or ACSL1 or ACSL5 | -
HMR_1203_REVNo1: (reversible) (No1) | 0.0095785 prot_O60488 [extracellular] + pmet_HMR_1203_REV [peroxisome] → 5-oxo-12(S)-hydroxy-eicosa-(8E,10E,14Z)-trienoyl-CoA [peroxisome] + AMP [peroxisome] + PPi [peroxisome] | several | - | ACSL4 | -
arm_HMR_1203: (arm) | 5-oxo-12(S)-hydroxy-eicosa-(8E,10E,14Z)-trienoyl-CoA + AMP + PPi → pmet_HMR_1203 | peroxisome | - | ACSL4 or ACSL3 or SLC27A2 or ACSL1 or ACSL5 | -
HMR_1203No1: (No1) | 0.00023148 prot_O60488 [extracellular] + pmet_HMR_1203 [peroxisome] → 6,7-dihydro-5-oxo-12-epi-LTB4 [peroxisome] + ATP [peroxisome] + CoA [peroxisome] | several | - | ACSL4 | -
HMR_1203No2: (No2) | 0.00023148 prot_O95573 [extracellular] + pmet_HMR_1203 [peroxisome] → 6,7-dihydro-5-oxo-12-epi-LTB4 [peroxisome] + ATP [peroxisome] + CoA [peroxisome] | several | - | ACSL3 | -
HMR_1203No3: (No3) | 0.00023148 prot_O14975 [extracellular] + pmet_HMR_1203 [peroxisome] → 6,7-dihydro-5-oxo-12-epi-LTB4 [peroxisome] + ATP [peroxisome] + CoA [peroxisome] | several | - | SLC27A2 | -
HMR_1203No4: (No4) | 0.00023148 prot_P33121 [extracellular] + pmet_HMR_1203 [peroxisome] → 6,7-dihydro-5-oxo-12-epi-LTB4 [peroxisome] + ATP [peroxisome] + CoA [peroxisome] | several | - | ACSL1 | -
HMR_1203No5: (No5) | 0.00023148 prot_Q9ULC5 [extracellular] + pmet_HMR_1203 [peroxisome] → 6,7-dihydro-5-oxo-12-epi-LTB4 [peroxisome] + ATP [peroxisome] + CoA [peroxisome] | several | - | ACSL5 | -
arm_HMR_1205: (arm) | 5-oxo-12(S)-hydroxy-eicosa-(8E,10E,14Z)-trienoyl-CoA + O2 → pmet_HMR_1205 | peroxisome | - | ACOX3 or ACOX1 | -
HMR_1205No1: (No1) | 12.8601 prot_O15254 [extracellular] + pmet_HMR_1205 [peroxisome] → 5-oxo-12(S)-hydroxy-eicosa-(2E,8E,10E,14Z)-tetraenoyl-CoA [peroxisome] + H2O2 [peroxisome] | several | - | ACOX3 | -
HMR_1207No1: (No1) | 5-oxo-12(S)-hydroxy-eicosa-(2E,8E,10E,14Z)-tetraenoyl-CoA [peroxisome] + H2O [peroxisome] + 1.5288e-07 prot_P40939 [extracellular] + 1.5288e-07 prot_Q08426 [extracellular] + 1.5288e-07 prot_O75521 [extracellular] + 1.5288e-07 prot_P42126 [extracellular] → 3(S),12(S)-dihydroxy-5-oxo-eicosa-(8E,10E,14Z)-trienoyl-CoA [peroxisome] | several | - | HADHA and EHHADH and ECI1 and ECI2 | -
HMR_1209No1: (No1) | 3(S),12(S)-dihydroxy-5-oxo-eicosa-(8E,10E,14Z)-trienoyl-CoA [peroxisome] + NAD+ [peroxisome] + 1.5288e-07 prot_Q08426 [extracellular] + 1.5288e-07 prot_P09110 [extracellular] + 1.5288e-07 prot_P51659 [extracellular] → 3,5-dioxo-12(S)-hydroxy-eicosa-(8E,10E,14Z)-trienoyl-CoA [peroxisome] + H+ [peroxisome] + NADH [peroxisome] | several | - | ACAA1 and EHHADH and HSD17B4 | -
HMR_1211No1: (No1) | 3,5-dioxo-12(S)-hydroxy-eicosa-(8E,10E,14Z)-trienoyl-CoA [peroxisome] + CoA [peroxisome] + 1.8769e-05 prot_P09110 [extracellular] + 1.8769e-05 prot_Q9ULV0 [extracellular] → 3-oxo-10(S)-hydroxy-octadeca-(6E,8E,12Z)-trienoyl-CoA [peroxisome] + acetyl-CoA [peroxisome] | several | - | ACAA1 and MYO5B | -
arm_HMR_1213: (arm) | 3-oxo-10(S)-hydroxy-octadeca-(6E,8E,12Z)-trienoyl-CoA + H2O → pmet_HMR_1213 | peroxisome | - | ACOT7 or ACOT2 or ACOT1 | -
HMR_1213No1: (No1) | 8.4175e-07 prot_O00154 [extracellular] + pmet_HMR_1213 [peroxisome] → 3-oxo-10(S)-hydroxy-octadeca-(6E,8E,12Z)-trienoate [peroxisome] + CoA [peroxisome] + H+ [peroxisome] | several | - | ACOT7 | -
HMR_1213No2: (No2) | 8.4175e-07 prot_P49753 [extracellular] + pmet_HMR_1213 [peroxisome] → 3-oxo-10(S)-hydroxy-octadeca-(6E,8E,12Z)-trienoate [peroxisome] + CoA [peroxisome] + H+ [peroxisome] | several | - | ACOT2 | -
HMR_1213No3: (No3) | 8.4175e-07 prot_Q86TX2 [extracellular] + pmet_HMR_1213 [peroxisome] → 3-oxo-10(S)-hydroxy-octadeca-(6E,8E,12Z)-trienoate [peroxisome] + CoA [peroxisome] + H+ [peroxisome] | several | - | ACOT1 | -
HMR_1205No2: (No2) | 12.8601 prot_Q15067 [extracellular] + pmet_HMR_1205 [peroxisome] → 5-oxo-12(S)-hydroxy-eicosa-(2E,8E,10E,14Z)-tetraenoyl-CoA [peroxisome] + H2O2 [peroxisome] | several | - | ACOX1 | -
HMR_1203_REVNo2: (reversible) (No2) | 0.0095785 prot_O95573 [extracellular] + pmet_HMR_1203_REV [peroxisome] → 5-oxo-12(S)-hydroxy-eicosa-(8E,10E,14Z)-trienoyl-CoA [peroxisome] + AMP [peroxisome] + PPi [peroxisome] | several | - | ACSL3 | -
HMR_1203_REVNo3: (reversible) (No3) | 0.0095785 prot_O14975 [extracellular] + pmet_HMR_1203_REV [peroxisome] → 5-oxo-12(S)-hydroxy-eicosa-(8E,10E,14Z)-trienoyl-CoA [peroxisome] + AMP [peroxisome] + PPi [peroxisome] | several | - | SLC27A2 | -
HMR_1203_REVNo4: (reversible) (No4) | 0.0095785 prot_P33121 [extracellular] + pmet_HMR_1203_REV [peroxisome] → 5-oxo-12(S)-hydroxy-eicosa-(8E,10E,14Z)-trienoyl-CoA [peroxisome] + AMP [peroxisome] + PPi [peroxisome] | several | - | ACSL1 | -
HMR_1203_REVNo5: (reversible) (No5) | 0.0095785 prot_Q9ULC5 [extracellular] + pmet_HMR_1203_REV [peroxisome] → 5-oxo-12(S)-hydroxy-eicosa-(8E,10E,14Z)-trienoyl-CoA [peroxisome] + AMP [peroxisome] + PPi [peroxisome] | several | - | ACSL5 | -
HMR_1196No2: (No2) | 2.1786e-05 prot_P20815 [extracellular] + pmet_HMR_1196 [peroxisome] → 6,7-dihydro-5-oxo-12-epi-LTB4 [peroxisome] + NADP+ [peroxisome] | several | - | CYP3A5 | -
HMR_1196No3: (No3) | 2.1786e-05 prot_Q16678 [extracellular] + pmet_HMR_1196 [peroxisome] → 6,7-dihydro-5-oxo-12-epi-LTB4 [peroxisome] + NADP+ [peroxisome] | several | - | CYP1B1 | -
HMR_1196No4: (No4) | 2.1786e-05 prot_Q96SQ9 [extracellular] + pmet_HMR_1196 [peroxisome] → 6,7-dihydro-5-oxo-12-epi-LTB4 [peroxisome] + NADP+ [peroxisome] | several | - | CYP2S1 | -
HMR_1196No5: (No5) | 2.1786e-05 prot_Q9HCS2 [extracellular] + pmet_HMR_1196 [peroxisome] → 6,7-dihydro-5-oxo-12-epi-LTB4 [peroxisome] + NADP+ [peroxisome] | several | - | CYP4F12 | -
HMR_1196No6: (No6) | 1.177e-05 prot_P20813 [extracellular] + pmet_HMR_1196 [peroxisome] → 6,7-dihydro-5-oxo-12-epi-LTB4 [peroxisome] + NADP+ [peroxisome] | several | - | CYP2B6 | -
HMR_1192_REVNo2: (reversible) (No2) | 1.1431e-06 prot_P16152 [extracellular] + pmet_HMR_1192_REV [peroxisome] → 5-oxo-(6E)-12-epi-LTB4 [peroxisome] + H+ [peroxisome] + NADPH [peroxisome] | several | - | CBR1 | -
HMR_1192No2: (No2) | 1.5518e-06 prot_P16152 [extracellular] + pmet_HMR_1192 [peroxisome] → 6-trans-12-epi-LTB4 [peroxisome] + NADP+ [peroxisome] | several | - | CBR1 | -
arm_HMR_1195: (arm) | 5-oxo-(6E)-12-epi-LTB4 + H+ + NADPH → pmet_HMR_1195 | endoplasmic reticulum | - | CYP2D6 or CYP3A5 or CYP1B1 or CYP2S1 or CYP4F12 or CYP2B6 or CYP3A7-CYP3A51P | -
HMR_1195No1: (No1) | 2.1786e-05 prot_P10635 [extracellular] + pmet_HMR_1195 [endoplasmic reticulum] → 6,7-dihydro-5-oxo-12-epi-LTB4 [endoplasmic reticulum] + NADP+ [endoplasmic reticulum] | several | - | CYP2D6 | -
arm_HMR_1195_REV: (reversible) (arm) | 6,7-dihydro-5-oxo-12-epi-LTB4 + NADP+ → pmet_HMR_1195_REV | endoplasmic reticulum | - | CYP2D6 or CYP3A5 or CYP1B1 or CYP2S1 or CYP4F12 or CYP2B6 or CYP3A7-CYP3A51P | -
HMR_1195_REVNo1: (reversible) (No1) | 2.2694e-06 prot_P10635 [extracellular] + pmet_HMR_1195_REV [endoplasmic reticulum] → 5-oxo-(6E)-12-epi-LTB4 [endoplasmic reticulum] + H+ [endoplasmic reticulum] + NADPH [endoplasmic reticulum] | several | - | CYP2D6 | -
HMR_1195_REVNo2: (reversible) (No2) | 2.2694e-06 prot_P20815 [extracellular] + pmet_HMR_1195_REV [endoplasmic reticulum] → 5-oxo-(6E)-12-epi-LTB4 [endoplasmic reticulum] + H+ [endoplasmic reticulum] + NADPH [endoplasmic reticulum] | several | - | CYP3A5 | -
HMR_1195_REVNo3: (reversible) (No3) | 2.2694e-06 prot_Q16678 [extracellular] + pmet_HMR_1195_REV [endoplasmic reticulum] → 5-oxo-(6E)-12-epi-LTB4 [endoplasmic reticulum] + H+ [endoplasmic reticulum] + NADPH [endoplasmic reticulum] | several | - | CYP1B1 | -
HMR_1195_REVNo4: (reversible) (No4) | 2.2694e-06 prot_Q96SQ9 [extracellular] + pmet_HMR_1195_REV [endoplasmic reticulum] → 5-oxo-(6E)-12-epi-LTB4 [endoplasmic reticulum] + H+ [endoplasmic reticulum] + NADPH [endoplasmic reticulum] | several | - | CYP2S1 | -
HMR_1195_REVNo5: (reversible) (No5) | 2.2694e-06 prot_Q9HCS2 [extracellular] + pmet_HMR_1195_REV [endoplasmic reticulum] → 5-oxo-(6E)-12-epi-LTB4 [endoplasmic reticulum] + H+ [endoplasmic reticulum] + NADPH [endoplasmic reticulum] | several | - | CYP4F12 | -
HMR_1195_REVNo6: (reversible) (No6) | 6.5669e-06 prot_P20813 [extracellular] + pmet_HMR_1195_REV [endoplasmic reticulum] → 5-oxo-(6E)-12-epi-LTB4 [endoplasmic reticulum] + H+ [endoplasmic reticulum] + NADPH [endoplasmic reticulum] | several | - | CYP2B6 | -
arm_HMR_1202_REV: (reversible) (arm) | 6,7-dihydro-5-oxo-12-epi-LTB4 + ATP + CoA → pmet_HMR_1202_REV | endoplasmic reticulum | - | ACSL4 or ACSL3 or SLC27A2 or ACSL1 or ACSL5 | -
HMR_1202_REVNo1: (reversible) (No1) | 0.0095785 prot_O60488 [extracellular] + pmet_HMR_1202_REV [endoplasmic reticulum] → 5-oxo-12(S)-hydroxy-eicosa-(8E,10E,14Z)-trienoyl-CoA [endoplasmic reticulum] + AMP [endoplasmic reticulum] + PPi [endoplasmic reticulum] | several | - | ACSL4 | -
arm_HMR_1202: (arm) | 5-oxo-12(S)-hydroxy-eicosa-(8E,10E,14Z)-trienoyl-CoA + AMP + PPi → pmet_HMR_1202 | endoplasmic reticulum | - | ACSL4 or ACSL3 or SLC27A2 or ACSL1 or ACSL5 | -
HMR_1202No1: (No1) | 0.00023148 prot_O60488 [extracellular] + pmet_HMR_1202 [endoplasmic reticulum] → 6,7-dihydro-5-oxo-12-epi-LTB4 [endoplasmic reticulum] + ATP [endoplasmic reticulum] + CoA [endoplasmic reticulum] | several | - | ACSL4 | -
HMR_1202No2: (No2) | 0.00023148 prot_O95573 [extracellular] + pmet_HMR_1202 [endoplasmic reticulum] → 6,7-dihydro-5-oxo-12-epi-LTB4 [endoplasmic reticulum] + ATP [endoplasmic reticulum] + CoA [endoplasmic reticulum] | several | - | ACSL3 | -
HMR_1202No3: (No3) | 0.00023148 prot_O14975 [extracellular] + pmet_HMR_1202 [endoplasmic reticulum] → 6,7-dihydro-5-oxo-12-epi-LTB4 [endoplasmic reticulum] + ATP [endoplasmic reticulum] + CoA [endoplasmic reticulum] | several | - | SLC27A2 | -
HMR_1202No4: (No4) | 0.00023148 prot_P33121 [extracellular] + pmet_HMR_1202 [endoplasmic reticulum] → 6,7-dihydro-5-oxo-12-epi-LTB4 [endoplasmic reticulum] + ATP [endoplasmic reticulum] + CoA [endoplasmic reticulum] | several | - | ACSL1 | -
HMR_1202No5: (No5) | 0.00023148 prot_Q9ULC5 [extracellular] + pmet_HMR_1202 [endoplasmic reticulum] → 6,7-dihydro-5-oxo-12-epi-LTB4 [endoplasmic reticulum] + ATP [endoplasmic reticulum] + CoA [endoplasmic reticulum] | several | - | ACSL5 | -
HMR_1202_REVNo2: (reversible) (No2) | 0.0095785 prot_O95573 [extracellular] + pmet_HMR_1202_REV [endoplasmic reticulum] → 5-oxo-12(S)-hydroxy-eicosa-(8E,10E,14Z)-trienoyl-CoA [endoplasmic reticulum] + AMP [endoplasmic reticulum] + PPi [endoplasmic reticulum] | several | - | ACSL3 | -
HMR_1202_REVNo3: (reversible) (No3) | 0.0095785 prot_O14975 [extracellular] + pmet_HMR_1202_REV [endoplasmic reticulum] → 5-oxo-12(S)-hydroxy-eicosa-(8E,10E,14Z)-trienoyl-CoA [endoplasmic reticulum] + AMP [endoplasmic reticulum] + PPi [endoplasmic reticulum] | several | - | SLC27A2 | -
HMR_1202_REVNo4: (reversible) (No4) | 0.0095785 prot_P33121 [extracellular] + pmet_HMR_1202_REV [endoplasmic reticulum] → 5-oxo-12(S)-hydroxy-eicosa-(8E,10E,14Z)-trienoyl-CoA [endoplasmic reticulum] + AMP [endoplasmic reticulum] + PPi [endoplasmic reticulum] | several | - | ACSL1 | -
HMR_1202_REVNo5: (reversible) (No5) | 0.0095785 prot_Q9ULC5 [extracellular] + pmet_HMR_1202_REV [endoplasmic reticulum] → 5-oxo-12(S)-hydroxy-eicosa-(8E,10E,14Z)-trienoyl-CoA [endoplasmic reticulum] + AMP [endoplasmic reticulum] + PPi [endoplasmic reticulum] | several | - | ACSL5 | -
HMR_1195No2: (No2) | 2.1786e-05 prot_P20815 [extracellular] + pmet_HMR_1195 [endoplasmic reticulum] → 6,7-dihydro-5-oxo-12-epi-LTB4 [endoplasmic reticulum] + NADP+ [endoplasmic reticulum] | several | - | CYP3A5 | -
HMR_1195No3: (No3) | 2.1786e-05 prot_Q16678 [extracellular] + pmet_HMR_1195 [endoplasmic reticulum] → 6,7-dihydro-5-oxo-12-epi-LTB4 [endoplasmic reticulum] + NADP+ [endoplasmic reticulum] | several | - | CYP1B1 | -
HMR_1195No4: (No4) | 2.1786e-05 prot_Q96SQ9 [extracellular] + pmet_HMR_1195 [endoplasmic reticulum] → 6,7-dihydro-5-oxo-12-epi-LTB4 [endoplasmic reticulum] + NADP+ [endoplasmic reticulum] | several | - | CYP2S1 | -
HMR_1195No5: (No5) | 2.1786e-05 prot_Q9HCS2 [extracellular] + pmet_HMR_1195 [endoplasmic reticulum] → 6,7-dihydro-5-oxo-12-epi-LTB4 [endoplasmic reticulum] + NADP+ [endoplasmic reticulum] | several | - | CYP4F12 | -
HMR_1195No6: (No6) | 1.177e-05 prot_P20813 [extracellular] + pmet_HMR_1195 [endoplasmic reticulum] → 6,7-dihydro-5-oxo-12-epi-LTB4 [endoplasmic reticulum] + NADP+ [endoplasmic reticulum] | several | - | CYP2B6 | -
arm_HMR_1265: (arm) | 10,11-dihydro-LTB4-CoA + AMP + PPi → pmet_HMR_1265 | endoplasmic reticulum | - | ACSL4 or ACSL3 or SLC27A2 or ACSL1 or ACSL5 | -
HMR_1265No1: (No1) | 0.00023148 prot_O60488 [extracellular] + pmet_HMR_1265 [endoplasmic reticulum] → 10,11-dihydro-LTB4 [endoplasmic reticulum] + ATP [endoplasmic reticulum] + CoA [endoplasmic reticulum] | several | - | ACSL4 | -
arm_HMR_1265_REV: (reversible) (arm) | 10,11-dihydro-LTB4 + ATP + CoA → pmet_HMR_1265_REV | endoplasmic reticulum | - | ACSL4 or ACSL3 or SLC27A2 or ACSL1 or ACSL5 | -
HMR_1265_REVNo1: (reversible) (No1) | 0.0095785 prot_O60488 [extracellular] + pmet_HMR_1265_REV [endoplasmic reticulum] → 10,11-dihydro-LTB4-CoA [endoplasmic reticulum] + AMP [endoplasmic reticulum] + PPi [endoplasmic reticulum] | several | - | ACSL4 | -
HMR_1265_REVNo2: (reversible) (No2) | 0.0095785 prot_O95573 [extracellular] + pmet_HMR_1265_REV [endoplasmic reticulum] → 10,11-dihydro-LTB4-CoA [endoplasmic reticulum] + AMP [endoplasmic reticulum] + PPi [endoplasmic reticulum] | several | - | ACSL3 | -
HMR_1265_REVNo3: (reversible) (No3) | 0.0095785 prot_O14975 [extracellular] + pmet_HMR_1265_REV [endoplasmic reticulum] → 10,11-dihydro-LTB4-CoA [endoplasmic reticulum] + AMP [endoplasmic reticulum] + PPi [endoplasmic reticulum] | several | - | SLC27A2 | -
HMR_1265_REVNo4: (reversible) (No4) | 0.0095785 prot_P33121 [extracellular] + pmet_HMR_1265_REV [endoplasmic reticulum] → 10,11-dihydro-LTB4-CoA [endoplasmic reticulum] + AMP [endoplasmic reticulum] + PPi [endoplasmic reticulum] | several | - | ACSL1 | -
HMR_1265_REVNo5: (reversible) (No5) | 0.0095785 prot_Q9ULC5 [extracellular] + pmet_HMR_1265_REV [endoplasmic reticulum] → 10,11-dihydro-LTB4-CoA [endoplasmic reticulum] + AMP [endoplasmic reticulum] + PPi [endoplasmic reticulum] | several | - | ACSL5 | -
HMR_1265No2: (No2) | 0.00023148 prot_O95573 [extracellular] + pmet_HMR_1265 [endoplasmic reticulum] → 10,11-dihydro-LTB4 [endoplasmic reticulum] + ATP [endoplasmic reticulum] + CoA [endoplasmic reticulum] | several | - | ACSL3 | -
HMR_1265No3: (No3) | 0.00023148 prot_O14975 [extracellular] + pmet_HMR_1265 [endoplasmic reticulum] → 10,11-dihydro-LTB4 [endoplasmic reticulum] + ATP [endoplasmic reticulum] + CoA [endoplasmic reticulum] | several | - | SLC27A2 | -
HMR_1265No4: (No4) | 0.00023148 prot_P33121 [extracellular] + pmet_HMR_1265 [endoplasmic reticulum] → 10,11-dihydro-LTB4 [endoplasmic reticulum] + ATP [endoplasmic reticulum] + CoA [endoplasmic reticulum] | several | - | ACSL1 | -
HMR_1265No5: (No5) | 0.00023148 prot_Q9ULC5 [extracellular] + pmet_HMR_1265 [endoplasmic reticulum] → 10,11-dihydro-LTB4 [endoplasmic reticulum] + ATP [endoplasmic reticulum] + CoA [endoplasmic reticulum] | several | - | ACSL5 | -